Glycine, serine and threonine metabolism in Fusobacterium nucleatum subsp. nucleatum ATCC 23726
Subsystem of 525283.9 (emmamglass/Bacterial_Pathogens_GENRE_Database), a genome-scale metabolic model of Fusobacterium nucleatum subsp. nucleatum ATCC 23726. It holds 18 reactions and 16 genes.
The model file names no subsystems; reactions are grouped by the subsystem or pathway that their identifiers have in BiGG, VMH, KEGG or MetaCyc, so a group may be only a fragment of its pathway.
Gene identifiers with a prefix, such as fnu:FN1411, appear to be sequence matches in KEGG and can belong to other species.

- L-Threonine → NH3 + 2-Oxobutyrate in the cytosol. L-serine dehydratase (EC 4.3.1.19), encoded by fnu:FN1411.
- D-Serine → NH3 + Pyruvate in the cytosol. D-Serine Ammonia-Lyase (EC 4.3.1.18), encoded by vsh:BSZ05_20300 or fnu:FN0553.
- 4-Phospho-L-aspartate + NADPH + H+ ⇌ L-Aspartate4-semialdehyde + NADP + Phosphate in the cytosol. Aspartate-Semialdehyde Dehydrogenase (EC 1.2.1.11), encoded by kci:CKCE_0405.
- phosphoserine + H2O → Phosphate + L-Serine in the cytosol. L-O-Phosphoserine phosphohydrolase (EC 3.1.3.3), encoded by bwd:CT694_11075.
- L-Serine + Indoleglycerol phosphate ⇌ H2O + L-Tryptophan + Glyceraldehyde3-phosphate in the cytosol. Tryptophan Synthase (EC 4.2.1.20), encoded by fne:FSDG_01183.
- L-Serine → NH3 + Pyruvate in the cytosol. L-Serine Ammonia-Lyase (EC 4.2.1.13, 4.3.1.17, 4.3.1.19), encoded by fnu:FN1411 or fnu:FN1106.
- L-Serine + Tetrahydrofolate ⇌ H2O + Glycine + 5-10-Methylenetetrahydrofolate in the cytosol. 5,10-Methylenetetrahydrofolate:glycine hydroxymethyltransferase (EC 2.1.2.1), encoded by fnc:HMPREF0946_01282.
- L-Allothreonine ⇌ Glycine + Acetaldehyde in the cytosol. Rxn0-5234.M.Chlamyexp.L-Allo-Threonine (EC 4.1.2.48, 4.1.2.49, 4.1.2.5), encoded by fnu:FN0810.
- L-Threonine ⇌ Glycine + Acetaldehyde in the cytosol. Threonine Aldolase (EC 4.1.2.5), encoded by fnu:FN0810.
- L-Serine + CDP-diacylglycerol ⇌ CMP + H+ + ps_BS in the cytosol. Cdp-Diacylglycerol:L-Serine 3-Phosphatidyltransferase (EC 2.7.8.8), encoded by fnu:FN0991.
- L-Homoserine + ATP → O-Phospho-L-homoserine + ADP + H+ in the cytosol. ATP:L-homoserine O-phosphotransferase (EC 2.7.1.39), encoded by fnu:FN0922.
- NAD + 3-Phosphoglycerate ⇌ 3-Phosphonooxypyruvate + NADH + H+ in the cytosol. Phosphoglycerate Dehydrogenase (EC 1.1.1.95), encoded by fnu:FN0965.
- Creatine + H2O → Urea + Sarcosine in the cytosol. Creatine amidinohydrolase (EC 3.5.3.3), encoded by cfn:CFAL_02435.
- H2O + O2 + Sarcosine → Formaldehyde + H2O2 + Glycine in the cytosol. SARCOX-RXN (EC 1.5.3.1), encoded by ctc:CTC_02435.
- (2S)-2-acetamido-4-aminobutanoate + H2O ⇌ L-2,4-Diaminobutyrate + Acetate in the cytosol. N2-acetyl-L-2,4-diaminobutanoate amidohydrolase (EC 3.5.1.-, 3.5.1.125), encoded by echi:FKX85_16955.
- Acetyl-CoA + L-2,4-Diaminobutyrate → N-gamma-Acetyldiaminobutyrate + CoA + H+ in the cytosol. L-2,4-diaminobutyrate acetyltransferase (EC 2.3.1.178), encoded by ahs:AHALO_1552.
- 1-Aminopropan-2-ol + NAD ⇌ NADH + H+ + Aminoacetone in the cytosol. (R)-1-Aminopropan-2-ol:NAD+ oxidoreductase (EC 1.1.1.75), no gene assigned.
- Aminoacetone + H2O + O2 → NH3 + H2O2 + 2-Oxopropanal in the cytosol. AMACETOXID-RXN (EC 1.4.3.21, 1.4.3.4), no gene assigned.